Cyanoamino acid metabolism in Ruminococcaceae bacterium CIM:MAG 577 (metagenomic species pangenome msp_1188)
Subsystem of Gut microbiome atlas model msp_1188, a genome-scale metabolic model of Ruminococcaceae bacterium CIM:MAG 577 (metagenomic species pangenome msp_1188). It holds 5 reactions.
The model file names no subsystems; reactions are grouped by the subsystem or pathway that their identifiers have in BiGG, VMH, KEGG or MetaCyc, so a group may be only a fragment of its pathway.

1. gamma-Amino-gamma-cyanobutanoate aminohydrolase (rxn01377), EC 3.5.5.1
   NH3 + L-Glutamate -> 2 H2O + H+ + 4-Amino-4-cyanobutanoic acid  (cytosol)

2. amygdalin beta-glucosidase (rxn02139), EC 3.2.1.117
   H2O + (R)-Amygdalin -> D-Glucose + (R)-Prunasin  (cytosol)

3. (R)-Prunasin beta-D-glucohydrolase (rxn01860), EC 3.2.1.118
   H2O + (R)-Prunasin -> D-Glucose + Mandelonitrile  (cytosol)

4. alpha-Aminopropiononitrile aminohydrolase (rxn02525), EC 3.5.5.1
   NH3 + Alanine -> 2 H2O + H+ + alpha-Aminopropiononitrile  (cytosol)

5. nitrilase (rxn09519), EC 3.5.5.1
   NH3 + L-Alanine -> 2 H2O + H+ + alpha-Aminopropiononitrile  (cytosol)